# Cationic antimicrobial peptide (CAMP) resistance - Nostoc sp. PCC 7120
KEGG pathway ana01503
Organism: Nostoc sp. PCC 7120 (Prokaryotes > Bacteria > Cyanobacteriota > Nostoc)
Projected from a reference pathway through KEGG orthologs, so not all of it need apply to this organism.
Class: Human Diseases > Drug resistance: antimicrobial

Cationic antimicrobial peptides (CAMPs) play an important role in host defense against microbial infection and are key components of the innate immune response. These are found among all classes of life ranging from prokaryotes to humans. In addition to the natural peptides, thousands of synthetic variants have been produced. CAMPs weaken the integrity of the bacterial inner and outer membranes and subsequently kill bacterial cells. On the other hand, bacteria have developed a number of mechanisms against CAMPs. These resistance mechanisms include decreased affinity to CAMPs by substitution of anionic cell surface constituents with cationic molecules; biosynthesis and crosslinking of cell envelope components; external trapping mechanisms that bind or neutralize the CAMPs by direct secretion of proteins, or the release of CAMPs binding molecules from the host cell surface; membrane efflux pumps; and production of peptidases.

Interactions and regulation (reference wiring, genes placed by orthology)
all3144 [acrA]/alr5293 [acrA] binds all3143 [acrB]/alr5294 [acrB].
alr2272 [lpxA] activates KDO2-lipid A.

Genes
all1140: similar to N-acetylmuramoyl-L-alanine amidase [K01448; EC 3.5.1.28]
all4998: N-acetylmuramoyl-L-alanine amidase-related protein [K01448; EC 3.5.1.28]
all4999: N-acetylmuramoyl-L-alanine amidase [K01448; EC 3.5.1.28]
alr0092: N-acetylmuramoyl-L-alanine amidase [K01448; EC 3.5.1.28]
alr0093: N-acetylmuramoyl-L-alanine amidase [K01448; EC 3.5.1.28]
all3144: hypothetical protein [K03585]
alr5293: hypothetical protein [K03585]
all3143: RND multidrug efflux transporter [K18138]
alr5294: probable cation efflux system protein [K18138]
alr2272: acyl-[acyl-carrier-protein]-UDP-N-acetylglucosamine o-acyltransferase [K00677; EC 2.3.1.129]
